Pentose phosphate pathway in Homo sapiens
Subsystem of S1SBMLmodel (stellaprins/Human1_RPE-PR), a genome-scale metabolic model of Homo sapiens. It holds 8 reactions and 7 genes.

reaction | equation | compartment | EC | gene rule | PMID
G6PDH2r: G6PDH2r beta-D-Glucose 6-phosphate + NADP+ --> D-Glucono-1,5-lactone 6-phosphate + NADPH + H+ | NADP + D-Glucose 6-phosphate → H + NADPH + D-Glucono-1,5-lactone 6-phosphate | cytosol | 1.1.1.49 | G6PD | -
PGL: PGL D-Glucono-1,5-lactone 6-phosphate + H2O --> 6-Phospho-D-gluconate | H2O + D-Glucono-1,5-lactone 6-phosphate → H + 6-Phospho-D-gluconate | cytosol | 3.1.1.31 | PGLS | -
GND: GND 6-Phospho-D-gluconate + NADP+ --> D-Ribulose 5-phosphate + CO2 + NADPH + H+ | NADP + 6-Phospho-D-gluconate ⇌ NADPH + CO2 + D-Ribulose 5-phosphate | cytosol | 1.1.1.44 | PGD | -
RPI: RPI D-Ribose 5-phosphate --> D-Ribulose 5-phosphate | D-Ribose 5-phosphate ⇌ D-Ribulose 5-phosphate | cytosol | 5.3.1.6 | RPIA | -
RPE: RPE D-Ribulose 5-phosphate --> D-Xylulose 5-phosphate | D-Ribulose 5-phosphate ⇌ D-Xylulose 5-phosphate | cytosol | 5.1.3.1 | RPEL1 | -
TKT1: TKT1 D-Ribose 5-phosphate + D-Xylulose 5-phosphate --> Sedoheptulose 7-phosphate + D-Glyceraldehyde 3-phosphate | D-Ribose 5-phosphate + D-Xylulose 5-phosphate ⇌ D-Glyceraldehyde 3-phosphate + Sedoheptulose 7-phosphate | cytosol | 2.2.1.1 | TKT | -
TALA: TALA Sedoheptulose 7-phosphate + D-Glyceraldehyde 3-phosphate --> D-Erythrose 4-phosphate + beta-D-Fructose 6-phosphate | D-Glyceraldehyde 3-phosphate + Sedoheptulose 7-phosphate ⇌ D-Fructose 6-phosphate + D-Erythrose 4-phosphate | cytosol | 2.2.1.2 | TALDO1 | -
TKT2: TKT2 D-Erythrose 4-phosphate + D-Xylulose 5-phosphate --> beta-D-Fructose 6-phosphate + D-Glyceraldehyde 3-phosphate | D-Xylulose 5-phosphate + D-Erythrose 4-phosphate ⇌ D-Glyceraldehyde 3-phosphate + D-Fructose 6-phosphate | cytosol | 2.2.1.1 | TKT | -